1717.498 (emmamglass/Bacterial_Pathogens_GENRE_Database): Selenocompound metabolism
Organism: Corynebacterium diphtheriae
8 reactions and 20 genes.
The model file names no subsystems; reactions are grouped by the subsystem or pathway that their identifiers have in BiGG, VMH, KEGG or MetaCyc, so a group may be only a fragment of its pathway.
The model names genes by KEGG entries, such as bbt:BBta_6984. These are probably homologs, not this organism's own genes.

reaction | equation | compartment | EC | gene rule | PMID
rxn23129_c: ATP:selenate adenylyltransferase | Selenate + ATP <-> PPi + Adenylylselenate | cytosol | 2.7.7.4 | bbt:BBta_6984 or gak:X907_0578 or cad:Curi_c25190 or bsym:CIT39_26695 or rpe:RPE_1761 or xau:Xaut_1400 | -
rxn34306_c: CHLREDRAFT_179884 aminotransferase-like protein [SP:A8JGE3_CHLRE] | Selenocysteine + AH2 <-> L-Alanine + Selenide + A | cytosol | 4.4.1.16 | rhj:HZY79_11435 or rvi:RVIR1_05940 or cuj:CUL131002_1183c or cds:CDC7B_1286 | -
rxn32752_c: Hydrogen selenide:NADP+ oxidoreductase | Selenite + 3 NADPH + 4 H+ <-> 3 H2O + 3 NADP + Selenide | cytosol | 1.8.1.-, 1.8.1.9 | mthn:4412656_02447 or mste:MSTE_02679 or cdh:CDB402_2230 or tmar:MARIT_0467 or tsm:ASU32_13775 | -
rxn16213_c: methaneselenol:NADP+ oxidoreductase | Methylselenic acid + 2 NADPH + 3 H+ <-> Methaneselenol + 2 H2O + 2 NADP | cytosol | 1.8.1.9 | mthn:4412656_02447 or mste:MSTE_02679 or cdh:CDB402_2230 or tmar:MARIT_0467 or tsm:ASU32_13775 | -
rxn31264_c: O-phosphorylhomoserine phosphate-lyase (adding selenocysteine) | O-Phosphorylhomoserine + Selenocysteine <-> Phosphate + Selenocystathionine | cytosol | 2.5.1.48 | cmv:CMUST_12215 | -
rxn03379_c: Selenocystathionine L-homocysteine-lyase (deaminating) | Selenocystathionine + H2O <-> Selenohomocysteine + NH3 + Pyruvate | cytosol | 4.4.1.8 | cdi:DIP1736 | -
rxn16206_c: 5-methyltetrahydropteroyltri-L-glutamate:L-selenohomocysteine Se-methyltransferase | 5-Methyltetrahydropteroyltri-L-glutamate + Selenohomocysteine <-> Tetrahydropteroyltri-L-glutamate + Selenomethionine | cytosol | 2.1.1.13, 2.1.1.14 | cdi:DIP2167 or cdi:DIP1259 | -
rxn06781_c: Selenomethionine:tRNAMet ligase (AMP-forming) | Selenomethionine + ATP + 2 H+ + tRNA(Met) <-> Selenomethionyl-tRNA(Met) + PPi + AMP | cytosol | 6.1.1.10 | cdw:CDPW8_0844 | -